Cofactor and Prosthetic Group Biosynthesis in an organism or community that the file does not name
Subsystem of SRR9274647.asm1 (Gibbons-Lab/2021_microbiome_course_data), a genome-scale metabolic model of an organism or community that the file does not name. It holds 99 reactions and 66 genes.
The model file names no subsystems; reactions are grouped by the subsystem or pathway that their identifiers have in BiGG, VMH, KEGG or MetaCyc, so a group may be only a fragment of its pathway.

- Chorismate + L-Glutamine => 4-amino-4-deoxychorismate + L-Glutamate in the cytosol. 4-amino-4-deoxychorismate synthase (EC 2.6.1.85), encoded by k141_20_202 or k141_5_119 or (k141_20_202 and k141_5_119).
- 4-amino-4-deoxychorismate => 4-Aminobenzoate + H+ + Pyruvate in the cytosol. 4-aminobenzoate synthase (EC 4.1.3.38), encoded by k141_20_111 or k141_5_119 or k141_5_82.
- 4-Aminobenzoate + 6-hydroxymethyl-dihydropterin pyrophosphate => Dihydropteroate + Diphosphate in the cytosol. Dihydropteroate synthase (EC 2.5.1.15), encoded by k141_28_284.
- ATP + Dihydropteroate + L-Glutamate => ADP + 7,8-Dihydrofolate + H+ + Phosphate in the cytosol. Dihydrofolate synthase (EC 6.3.2.12, 6.3.2.17), encoded by k141_19_179.
- 7,8-Dihydrofolate + H+ + Nicotinamide adenine dinucleotide phosphate - reduced <=> Nicotinamide adenine dinucleotide phosphate + 5,6,7,8-Tetrahydrofolate in the cytosol. Dihydrofolate reductase (EC 1.5.1.3), encoded by k141_28_284 or k141_28_306 or k141_28_307.
- Glyceraldehyde 3-phosphate + H+ + Pyruvate => CO2 + 1-deoxy-D-xylulose 5-phosphate in the cytosol. 1-deoxy-D-xylulose 5-phosphate synthase (EC 2.2.1.7), encoded by k141_28_163.
- 1-deoxy-D-xylulose 5-phosphate + H+ + Nicotinamide adenine dinucleotide phosphate - reduced => 2-C-methyl-D-erythritol 4-phosphate + Nicotinamide adenine dinucleotide phosphate in the cytosol. 1-deoxy-D-xylulose reductoisomerase (EC 1.1.1.267), encoded by k141_19_271.
- 2-C-methyl-D-erythritol 4-phosphate + CTP + H+ => 4-(cytidine 5'-diphospho)-2-C-methyl-D-erythritol + Diphosphate in the cytosol. 2-C-methyl-D-erythritol 4-phosphate cytidylyltransferase (EC 2.7.7.60), encoded by k141_12_115.
- 4-(cytidine 5'-diphospho)-2-C-methyl-D-erythritol + ATP => 2-phospho-4-(cytidine 5'-diphospho)-2-C-methyl-D-erythritol + ADP + H+ in the cytosol. 4-(cytidine 5'-diphospho)-2-C-methyl-D-erythritol kinase (EC 2.7.1.148), encoded by k141_5_159.
- 2-phospho-4-(cytidine 5'-diphospho)-2-C-methyl-D-erythritol => 2-C-methyl-D-erythritol 2,4-cyclodiphosphate + CMP in the cytosol. 2-C-methyl-D-erythritol 2,4-cyclodiphosphate synthase (EC 4.6.1.12), encoded by k141_20_15.
- 2-C-methyl-D-erythritol 2,4-cyclodiphosphate + Nicotinamide adenine dinucleotide - reduced => 1-hydroxy-2-methyl-2-(E)-butenyl 4-diphosphate + H2O + Nicotinamide adenine dinucleotide in the cytosol. 2C-methyl-D-erythritol 2,4 cyclodiphosphate dehydratase, encoded by k141_19_270.
- 1-hydroxy-2-methyl-2-(E)-butenyl 4-diphosphate + H+ + Nicotinamide adenine dinucleotide - reduced => Dimethylallyl diphosphate + H2O + Nicotinamide adenine dinucleotide in the cytosol. 1-hydroxy-2-methyl-2-(E)-butenyl 4-diphosphate reductase (dmpp) (EC 1.17.1.2), encoded by k141_19_172 or k141_20_21.
- Dimethylallyl diphosphate + Isopentenyl diphosphate => Geranyl diphosphate + Diphosphate in the cytosol. Dimethylallyltranstransferase (EC 2.5.1.1), encoded by k141_19_105.
- Geranyl diphosphate + Isopentenyl diphosphate => Farnesyl diphosphate + Diphosphate in the cytosol. Geranyltranstransferase (EC 2.5.1.10), encoded by k141_19_105 or k141_19_267.
- Farnesyl diphosphate + 5 Isopentenyl diphosphate => All-trans-Octaprenyl diphosphate + 5 Diphosphate in the cytosol. Octaprenyl pyrophosphate synthase (EC 2.5.1.90), encoded by k141_19_105.
- 1,4-Dihydroxy-2-naphthoate + All-trans-Octaprenyl diphosphate => 2-Demethylmenaquinone 8 + CO2 + H+ + Diphosphate in the cytosol. 1,4-dihydroxy-2-naphthoate octaprenyltransferase, encoded by k141_12_222.
- 2-Demethylmenaquinone 8 + S-Adenosyl-L-methionine => S-Adenosyl-L-homocysteine + H+ + Menaquinone 8 in the cytosol. S-adenosylmethione:2-demethylmenaquinone methyltransferase, no gene assigned.
- L-Aspartate + Menaquinone 8 => H+ + Iminoaspartate + Menaquinol 8 in the cytosol. L-aspartate oxidase, no gene assigned.
- Dihydroxyacetone phosphate + Iminoaspartate => 2 H2O + Phosphate + Quinolinate in the cytosol. Quinolinate synthase (EC 2.5.1.72), no gene assigned.
- 2 H+ + 5-Phospho-alpha-D-ribose 1-diphosphate + Quinolinate => CO2 + Nicotinate D-ribonucleotide + Diphosphate in the cytosol. Nicotinate-nucleotide diphosphorylase (carboxylating) (EC 2.4.2.19), no gene assigned.
- 1,4-Dihydroxy-2-naphthoate + H+ + All-trans-Octaprenyl diphosphate => 2-Demethylmenaquinol 8 + CO2 + Diphosphate in the cytosol. 1,4-dihydroxy-2-naphthoate octaprenyltransferase (EC 2.5.1.74), encoded by k141_12_222.
- 4-Hydroxybenzoate + All-trans-Octaprenyl diphosphate => 3-Octaprenyl-4-hydroxybenzoate + Diphosphate in the cytosol. Hydroxybenzoate octaprenyltransferase (EC 2.5.1.39), no gene assigned.
- 3-Octaprenyl-4-hydroxybenzoate + H+ => 2-Octaprenylphenol + CO2 in the cytosol. Octaprenyl-hydroxybenzoate decarboxylase (EC 4.1.1.98), no gene assigned.
- 2-Octaprenylphenol + 0.5 O2 => 2-Octaprenyl-6-hydroxyphenol in the cytosol. 2-Octaprenylphenol hydroxylase, encoded by k141_5_27.
- Farnesyl diphosphate + 8 Isopentenyl diphosphate + H+ => 8 Diphosphate + Undecaprenyl diphosphate in the cytosol. Undecaprenyl diphosphate synthase (EC 2.5.1.31), encoded by k141_19_267 or (k141_19_105 and k141_19_267).
- 1-hydroxy-2-methyl-2-(E)-butenyl 4-diphosphate + H+ + Nicotinamide adenine dinucleotide - reduced => H2O + Isopentenyl diphosphate + Nicotinamide adenine dinucleotide in the cytosol. 1-hydroxy-2-methyl-2-(E)-butenyl 4-diphosphate reductase (ipdp) (EC 1.17.1.2), encoded by k141_19_172 or k141_20_21.
- ATP + L-Cysteine + 1-deoxy-D-xylulose 5-phosphate + L-Tyrosine => 4-Hydroxy-benzyl alcohol + 4-Methyl-5-(2-phosphoethyl)-thiazole + L-Alanine + AMP + CO2 + H2O + H+ + Diphosphate in the cytosol. Thiazole phosphate synthesis, encoded by k141_20_122 or k141_5_59 or k141_5_60 or (k141_20_122 and k141_5_59).
- 2-Methyl-4-amino-5-hydroxymethylpyrimidine diphosphate + 4-Methyl-5-(2-phosphoethyl)-thiazole + H+ => Diphosphate + Thiamin monophosphate in the cytosol. Thiamine-phosphate diphosphorylase (EC 2.5.1.3), encoded by k141_19_259.
- ATP + Thiamin monophosphate => ADP + Thiamine diphosphate in the cytosol. Thiamine-phosphate kinase (EC 2.7.4.16), no gene assigned.
- H2O + Thiamine diphosphate => H+ + Phosphate + Thiamin monophosphate in the cytosol. Thiamin pyrophosphatase (EC 3.6.1.-, 3.6.1.15), encoded by k141_12_76.
- L-Alanine + Pyridoxal 5'-phosphate => Pyridoxamine 5'-phosphate + Pyruvate in the cytosol. Alanine transaminase, encoded by k141_24_6.
- H2O + Pyridoxamine 5'-phosphate => Phosphate + Pyridoxamine in the cytosol. Hypothetical enyme (EC 3.1.3.74), no gene assigned.
- ATP + Pyridoxamine => ADP + H+ + Pyridoxamine 5'-phosphate in the cytosol. Pyridoxamine kinase (EC 2.7.1.35), encoded by k141_28_69.
- ATP + L-Glutamate + TRNA (Glu) => AMP + L-Glutamyl-tRNA(Glu) + Diphosphate in the cytosol. Glutamyl-tRNA synthetase (EC 6.1.1.17, 6.1.1.24), encoded by k141_12_26.
- L-Glutamyl-tRNA(Glu) + H+ + Nicotinamide adenine dinucleotide phosphate - reduced => L-Glutamate 1-semialdehyde + Nicotinamide adenine dinucleotide phosphate + TRNA (Glu) in the cytosol. Glutamyl-tRNA reductase (EC 1.2.1.70), no gene assigned.
- L-Glutamate 1-semialdehyde <=> 5-Amino-4-oxopentanoate in the cytosol. Glutamate-1-semialdehyde aminotransferase (EC 5.4.3.8), no gene assigned.
- 2 5-Amino-4-oxopentanoate => 2 H2O + H+ + Porphobilinogen in the cytosol. Porphobilinogen synthase (EC 4.2.1.24), no gene assigned.
- H2O + 4 Porphobilinogen => Hydroxymethylbilane + 4 Ammonium in the cytosol. Hydroxymethylbilane synthase (EC 2.5.1.61, 4.3.1.8), no gene assigned.
- Hydroxymethylbilane => H2O + Uroporphyrinogen III in the cytosol. Uroporphyrinogen-III synthase (EC 4.2.1.75), no gene assigned.
- 4 H+ + Uroporphyrinogen III => 4 CO2 + Coproporphyrinogen III in the cytosol. Uroporphyrinogen decarboxylase (uroporphyrinogen III) (EC 4.1.1.37), no gene assigned.
- Coproporphyrinogen III + 2 H+ + O2 => 2 CO2 + 2 H2O + Protoporphyrinogen IX in the cytosol. Coproporphyrinogen oxidase (O2 required) (EC 1.3.3.3), encoded by k141_20_159.
- 1.5 O2 + Protoporphyrinogen IX => 3 H2O + Protoporphyrin in the cytosol. Protoporphyrinogen oxidase (aerobic) (EC 1.3.3.4), no gene assigned.
- Fe2+ + Protoporphyrin => 2 H+ + Protoheme in the cytosol. Ferrochelatase (EC 4.99.1.1), no gene assigned.
- 2 S-Adenosyl-L-methionine + Coproporphyrinogen III => 2 CO2 + 2 5'-Deoxyadenosine + 2 L-Methionine + Protoporphyrinogen IX in the cytosol. Oxygen Independent coproporphyrinogen-III oxidase (EC 1.3.98.3, 1.3.99.22), encoded by k141_20_159.
- 5'-Deoxyadenosine + H2O => 5'-deoxyribose + Adenine in the cytosol. 5'-deoxyadenosine nuclosidase, no gene assigned.
- Glyceraldehyde 3-phosphate + L-Glutamine + D-Ribulose 5-phosphate <=> L-Glutamate + 3 H2O + H+ + Phosphate + Pyridoxal 5'-phosphate in the cytosol. Pyridoxal 5-phosphate synthase (EC 4.3.3.6), encoded by k141_17_26 or (k141_17_25 and k141_17_26).
- D-Alanine + Pyridoxal 5'-phosphate => Pyridoxamine 5'-phosphate + Pyruvate in the cytosol. D-alanine transaminase, encoded by k141_24_6.
- 5-Amino-6-(5'-phosphoribosylamino)uracil + H+ + Nicotinamide adenine dinucleotide phosphate - reduced => 5-Amino-6-(5'-phosphoribitylamino)uracil + Nicotinamide adenine dinucleotide phosphate in the cytosol. 5-amino-6-(5-phosphoribosylamino)uracil reductase (EC 1.1.1.193), encoded by k141_28_277.
- 5-Amino-6-(5'-phosphoribitylamino)uracil + H2O => 4-(1-D-Ribitylamino)-5-aminouracil + Phosphate in the cytosol. Pyrimidine phosphatase (EC 3.1.3.-, 3.1.3.104), encoded by k141_19_26.
- L-Aspartate + H+ => Beta-Alanine + CO2 in the cytosol. Aspartate 1-decarboxylase (EC 4.1.1.11, 4.1.1.15), encoded by k141_4_27.
- Beta-Alanine + ATP + (R)-Pantoate => AMP + H+ + (R)-Pantothenate + Diphosphate in the cytosol. Pantothenate synthase (EC 6.3.2.1), encoded by k141_23_4.
- ATP + (R)-Pantothenate => D-4'-Phosphopantothenate + ADP + H+ in the cytosol. Pantothenate kinase (EC 2.7.1.33), encoded by k141_28_202.
- D-4'-Phosphopantothenate + CTP + L-Cysteine => N-((R)-4-Phosphopantothenoyl)-L-cysteine + CMP + H+ + Diphosphate in the cytosol. Phosphopantothenate-cysteine ligase (EC 6.3.2.5), encoded by k141_28_201.
- N-((R)-4-Phosphopantothenoyl)-L-cysteine + H+ => CO2 + Pantetheine 4'-phosphate in the cytosol. Phosphopantothenoylcysteine decarboxylase (EC 4.1.1.36), encoded by k141_28_201.
- ATP + H+ + Pantetheine 4'-phosphate => Dephospho-CoA + Diphosphate in the cytosol. Pantetheine-phosphate adenylyltransferase (EC 2.7.7.3), encoded by k141_12_72 or k141_20_22.
- ATP + Dephospho-CoA => ADP + Coenzyme A + H+ in the cytosol. Dephospho-CoA kinase (EC 2.7.1.24), encoded by k141_20_22.
- L-Aspartate + O2 => Hydrogen peroxide + H+ + Iminoaspartate in the cytosol. L-aspartate oxidase (EC 1.4.3.16), no gene assigned.
- D-Ribulose 5-phosphate => 3,4-dihydroxy-2-butanone 4-phosphate + Formate in the cytosol. 3,4-Dihydroxy-2-butanone-4-phosphate synthase (EC 4.1.99.12), no gene assigned.
- D-Erythrose 4-phosphate + H2O + Nicotinamide adenine dinucleotide <=> 4-Phospho-D-erythronate + 2 H+ + Nicotinamide adenine dinucleotide - reduced in the cytosol. Erythrose 4-phosphate dehydrogenase (EC 1.2.1.72), encoded by k141_19_170.
- 4-Phospho-D-erythronate + Nicotinamide adenine dinucleotide <=> H+ + Nicotinamide adenine dinucleotide - reduced + 2-Oxo-3-hydroxy-4-phosphobutanoate in the cytosol. Erythronate 4-phosphate (4per) dehydrogenase (EC 1.1.1.290), encoded by k141_12_152 or k141_19_202.
- Reduced ferredoxin + H+ + Nicotinamide adenine dinucleotide phosphate => Oxidized ferredoxin + Nicotinamide adenine dinucleotide phosphate - reduced in the cytosol. R01195, encoded by k141_5_100.
- ATP + GDP => AMP + H+ + Guanosine 3',5'-bis(diphosphate) in the cytosol. GDP diphosphokinase (EC 2.7.6.5), encoded by k141_19_122 or k141_19_94.
- H2O + Guanosine 3',5'-bis(diphosphate) => GDP + Diphosphate in the cytosol. Guanosine-3',5'-bis(diphosphate) 3'-diphosphatase (EC 3.1.7.2), encoded by k141_19_122 or k141_19_94.
- Oxidized glutathione + H+ + Nicotinamide adenine dinucleotide phosphate - reduced <=> 2 Reduced glutathione + Nicotinamide adenine dinucleotide phosphate in the cytosol. Glutathione oxidoreductase (EC 1.8.1.7), no gene assigned.
- Reduced glutathione + H2O => Cys Gly + L-Glutamate in the periplasm. Glutathione hydralase (periplasmic) (EC 3.4.19.13), no gene assigned.
- GTP + H2O => 2-Amino-4-hydroxy-6-(erythro-1,2,3-trihydroxypropyl)dihydropteridine triphosphate + Formate + H+ in the cytosol. GTP cyclohydrolase I (EC 3.5.4.16), encoded by k141_28_285.
- 2-Amino-4-hydroxy-6-(erythro-1,2,3-trihydroxypropyl)dihydropteridine triphosphate + H2O => Dihydroneopterin monophosphate + H+ + Diphosphate in the cytosol. Dihydroneopterin triphosphate pyrophosphatase (EC 3.6.1.67), encoded by k141_22_13 or k141_28_186 or k141_3_8 or k141_4_17.
- Dihydroneopterin monophosphate + H2O => Dihydroneopterin + Phosphate in the cytosol. Dihydroneopterin monophosphate dephosphorylase (EC 3.6.1.-), encoded by k141_22_13 or k141_28_186 or k141_4_17.
- Dihydroneopterin <=> 6-hydroxymethyl dihydropterin + Glycolaldehyde in the cytosol. Dihydroneopterin aldolase reversible (EC 4.1.2.25), encoded by k141_28_283.
- 6-hydroxymethyl dihydropterin + ATP => 6-hydroxymethyl-dihydropterin pyrophosphate + AMP + H+ in the cytosol. 6-hydroxymethyl-dihydropterin pyrophosphokinase (EC 2.7.6.3), encoded by k141_28_283.
- ATP + GTP => AMP + Guanosine 3'-diphosphate 5'-triphosphate + H+ in the cytosol. GTP diphosphokinase (EC 2.7.6.5), encoded by k141_19_122 or k141_19_94.
- Guanosine 3'-diphosphate 5'-triphosphate + H2O => GTP + Diphosphate in the cytosol. Guanosine 3'-diphosphate 5'-triphosphate 3'-diphosphatase (EC 3.1.7.2), encoded by k141_19_94.
- Guanosine 3'-diphosphate 5'-triphosphate + H2O => H+ + Phosphate + Guanosine 3',5'-bis(diphosphate) in the cytosol. Guanosine-5'-triphosphate,3'-diphosphate diphosphatase (EC 3.6.1.11, 3.6.1.40), encoded by k141_28_7.
- 4-Methyl-5-(2-hydroxyethyl)-thiazole + ATP => 4-Methyl-5-(2-phosphoethyl)-thiazole + ADP + H+ in the cytosol. Hydroxyethylthiazole kinase (EC 2.7.1.50), encoded by k141_19_257.
- 4-Amino-5-hydroxymethyl-2-methylpyrimidine + ATP => 4-Amino-2-methyl-5-phosphomethylpyrimidine + ADP + H+ in the cytosol. Hydroxymethylpyrimidine kinase (ATP) (EC 2.7.1.49), encoded by k141_19_259.
- 4-Amino-2-methyl-5-phosphomethylpyrimidine + ATP => 2-Methyl-4-amino-5-hydroxymethylpyrimidine diphosphate + ADP in the cytosol. Phosphomethylpyrimidine kinase (EC 2.7.4.7), encoded by k141_19_259 or k141_28_69.
- Lipoyl-AMP => AMP + Lipoate (protein bound) in the cytosol. Lipoyl-adenylate protein ligase, encoded by k141_6_23.
- ATP + L-Threonine => ADP + H+ + L-Threonine O-3-phosphate in the cytosol. L threonine kinase (EC 2.7.1.177), encoded by k141_5_118.
- H2O + Nicotinamide adenine dinucleotide => AMP + 2 H+ + NMN in the cytosol. NAD diphosphatase (EC 3.6.1.22, 3.6.1.9), encoded by k141_24_67 or k141_6_14.
- ATP + H+ + NMN => Nicotinamide adenine dinucleotide + Diphosphate in the cytosol. Nicotinamide-nucleotide adenylyltransferase (EC 2.7.7.1, 2.7.7.18), encoded by k141_24_3.
- ATP + Nicotinamide adenine dinucleotide => ADP + H+ + Nicotinamide adenine dinucleotide phosphate in the cytosol. NAD kinase (EC 2.7.1.23), encoded by k141_24_22.
- H2O + Nicotinamide adenine dinucleotide => ADPribose + H+ + Nicotinamide in the cytosol. NAD nucleosidase (EC 3.2.2.5, 3.2.2.6, 3.5.1.-), no gene assigned.
- H2O + Nicotinamide => Nicotinate + Ammonium in the cytosol. Nicotinamidase (EC 3.5.1.19), encoded by k141_23_57.
- ATP + H2O + Nicotinate + 5-Phospho-alpha-D-ribose 1-diphosphate => ADP + Nicotinate D-ribonucleotide + Phosphate + Diphosphate in the cytosol. Nicotinic acid mononucleotide pyrophosphorylase (EC 6.3.4.21), encoded by k141_12_74.
- ATP + Deamino-NAD+ + Ammonium => AMP + H+ + Nicotinamide adenine dinucleotide + Diphosphate in the cytosol. NAD synthase (nh3) (EC 6.3.1.5, 6.3.5.1), encoded by k141_19_24.
- O-Succinylbenzoyl-CoA => Coenzyme A + 1,4-Dihydroxy-2-naphthoate in the cytosol. Naphthoate synthase (EC 4.1.3.36), no gene assigned.
- Dihydroxyacetone phosphate + L-Glutamine + D-Ribulose 5-phosphate => L-Glutamate + 3 H2O + H+ + Phosphate + Pyridoxal 5'-phosphate in the cytosol. PDBL_3, encoded by k141_17_25 and k141_17_26.
- Dihydroxyacetone phosphate + L-Glutamine + Alpha-D-Ribose 5-phosphate => L-Glutamate + 3 H2O + H+ + Phosphate + Pyridoxal 5'-phosphate in the cytosol. PDBL_4, encoded by k141_17_25 and k141_17_26.
- 2 6,7-Dimethyl-8-(1-D-ribityl)lumazine => 4-(1-D-Ribitylamino)-5-aminouracil + Riboflavin C17H20N4O6 in the cytosol. Riboflavin synthase (EC 2.5.1.9), no gene assigned.
- ATP + Riboflavin C17H20N4O6 => ADP + FMN C17H19N4O9P + H+ in the cytosol. Riboflavin kinase (EC 2.7.1.26), encoded by k141_12_202.
- ATP + FMN C17H19N4O9P + H+ => Flavin adenine dinucleotide oxidized + Diphosphate in the cytosol. FMN adenylyltransferase (EC 2.7.7.2), encoded by k141_12_202.
- FMN C17H19N4O9P + H+ + Nicotinamide adenine dinucleotide - reduced => Reduced FMN + Nicotinamide adenine dinucleotide in the cytosol. FMN reductase (EC 1.5.1.-, 1.5.1.36, 1.5.1.39, 1.5.1.41, 1.5.1.42), encoded by k141_6_26.
- S-Adenosyl-L-methionine + Nicotinamide adenine dinucleotide phosphate - reduced + L-Tyrosine => P-Cresol + 5'-Deoxyadenosine + Dehydroglycine + H+ + L-Methionine + Nicotinamide adenine dinucleotide phosphate in the cytosol. Tyrosine lyase (EC 4.1.99.19), encoded by k141_5_60.
- 3-Methyl-2-oxobutanoate + H2O + 5,10-Methylenetetrahydrofolate => 2-Dehydropantoate + 5,6,7,8-Tetrahydrofolate in the cytosol. 3-methyl-2-oxobutanoate hydroxymethyltransferase (EC 2.1.2.11), no gene assigned.
- 2-Dehydropantoate + H+ + Nicotinamide adenine dinucleotide phosphate - reduced => Nicotinamide adenine dinucleotide phosphate + (R)-Pantoate in the cytosol. 2-dehydropantoate 2-reductase (EC 1.1.1.169), encoded by k141_5_75.
- 4-Hydroxy-L-threonine + ATP => ADP + H+ + O-Phospho-4-hydroxy-L-threonine in the cytosol. 4-Hydroxy-L-threonine kinase (EC 2.7.1), no gene assigned.
- H2O + O-Phospho-4-hydroxy-L-threonine => 4-Hydroxy-L-threonine + Phosphate in the cytosol. 4-Hydroxy-L-threonine synthase (EC 4.2.3.1), encoded by k141_24_7.
- H2O + Pyridoxine 5'-phosphate => Phosphate + Pyridoxine in the cytosol. Pyridoxine 5-phosphate phosphatase (EC 3.1.3.74), no gene assigned.
- ATP + Pyridoxine => ADP + H+ + Pyridoxine 5'-phosphate in the cytosol. Pyridoxine kinase (EC 2.7.1.35), encoded by k141_28_69.